SRR9205914.asm1 (Gibbons-Lab/2021_microbiome_course_data): Cofactor and Prosthetic Group Metabolism
Organism: an organism or community that the file does not name
15 reactions and 19 genes.
The model file names no subsystems; reactions are grouped by the subsystem or pathway that their identifiers have in BiGG, VMH, KEGG or MetaCyc, so a group may be only a fragment of its pathway.

1. GTP cyclohydrolase II (GTPCII_1)
   GTP + 3 H2O → 2 5 Diamino 6 hydroxy 4 5 phosphoribosylamino pyrimidine + Formate + 2 H+ + Diphosphate  (cytosol)
   Genes: k141_65_144

2. ATP:GTP 3'-diphosphotransferase (GTPDPK_1), EC 2.7.6.5
   ATP + GTP → AMP + Guanosine 3'-diphosphate 5'-triphosphate + H+  (cytosol)
   Genes: k141_65_195

3. Nicotinamide ribonucleotide phosphohydrolase (NMNHYD_1)
   H2O + NMN → Phosphate + N Ribosylnicotinamide  (cytosol)
   Genes: k141_64_264

4. Purine-nucleoside phosphorylase (PNP_1)
   Phosphate + N Ribosylnicotinamide ⇌ Nicotinamide + Alpha-D-Ribose 1-phosphate + H+  (cytosol)
   Genes: k141_65_23

5. Nucleotide phosphatase (NP1_1)
   Nicotinate D-ribonucleoside + Phosphate ⇌ Nicotinate + Alpha-D-Ribose 1-phosphate + H+  (cytosol)
   Genes: k141_65_23

6. Pantothenate synthase (PANTS_1)
   Beta-Alanine + ATP + (R)-Pantoate → AMP + (R)-Pantothenate + Diphosphate + H+  (cytosol)
   Genes: k141_45_13

7. Phosphopantothenate-cysteine ligase (PPNCL2_1)
   D-4'-Phosphopantothenate + CTP + L-Cysteine → N-((R)-4-Phosphopantothenoyl)-L-cysteine + CMP + Diphosphate + H+  (cytosol)
   Genes: k141_64_313

8. Riboflavin synthase (RBFSa_1)
   4-(1-D-Ribitylamino)-5-aminouracil + 3,4-dihydroxy-2-butanone 4-phosphate → 6,7-Dimethyl-8-(1-D-ribityl)lumazine + 2 H2O + Phosphate  (cytosol)
   Genes: k141_64_227

9. Staphyloferrin A Mediated Iron Acquisition (SMIA1)
   Fe2+ + Staphyloferrin A ⇌ Iron bound extracellular staphyloferrin A  (extracellular space)
   Genes: k141_64_274

10. Staphyloferrin B Mediated Iron Acquisition (SMIB1)
   Fe2+ + Staphyloferrin B ⇌ Iron bound extracellular staphyloferrin B  (extracellular space)
   Genes: k141_64_274

11. Superoxide dismutase (SPODM_1)
   2 Superoxide anion + 2 H+ → Hydrogen peroxide + O2  (cytosol)
   Genes: k141_64_356

12. Hydrogen peroxide reductase (thioredoxin) (THIORDXi), EC 1.11.1.15, 1.11.1.16
   Hydrogen peroxide + Reduced thioredoxin → 2 H2O + Oxidized thioredoxin  (cytosol)
   Genes: k141_64_41 or k141_65_152 or k141_65_36 or (k141_21_197 and k141_64_41) or (k141_64_41 and k141_65_36) or (k141_65_152 and k141_65_36) or (k141_65_192 and k141_65_36) or (k141_64_40 and k141_64_41 and k141_65_36)

13. Glycine-cleavage complex (GCCa_1)
   GcvH N6-(lipoyl)lysine + Glycine + H+ → CO2 + S-Aminomethyldihydrolipoylprotein (gcvH)  (cytosol)
   Genes: k141_64_262 and k141_64_323

14. Glycine cleavage complex (GCCb_1)
   S-Aminomethyldihydrolipoylprotein (gcvH) + 5,6,7,8-Tetrahydrofolate → Dihydrolipolprotein (gcvH) + 5,10-Methylenetetrahydrofolate + Ammonium  (cytosol)
   Genes: k141_1_207 and k141_64_323

15. Glycine-cleavage complex (GCCc_1)
   Dihydrolipolprotein (gcvH) + Nicotinamide adenine dinucleotide ⇌ GcvH N6-(lipoyl)lysine + H+ + Nicotinamide adenine dinucleotide - reduced  (cytosol)
   Genes: k141_64_323 and k141_65_171